Halo_GEM_v1.2 (Halo-GEM): ectoine degradation
Organism: an organism that the file does not name
3 reactions and 3 genes.

1. ectoine hydrolase, EC 3.5.4.44
   H2O + ectoine -> (2S)-2-acetamido-4-aminobutanoate  (cytosol)
   Genes: TD01GL002975

2. N2-acetyl-L-2,4-diaminobutanoate deacetylase, EC 3.5.1.125
   H2O + (2S)-2-acetamido-4-aminobutanoate -> Acetate + L-2,4-diaminobutanoate  (cytosol)
   Genes: TD01GL002974

3. aspartate-semialdehyde dehydrogenase (non-phosphorylating)
   H2O + L-Aspartate 4-semialdehyde + Nicotinamide adenine dinucleotide -> L-Aspartate + Nicotinamide adenine dinucleotide - reduced + 2 H+  (cytosol)
   Genes: TD01GL002968